GCF_041226065.1 (pascalaldo/bigg_models_data): Anaplerotic Reactions
Organism: an organism or community that the file does not name
3 reactions and 3 genes.
The model file names no subsystems; reactions are grouped by the subsystem or pathway that their identifiers have in BiGG, VMH, KEGG or MetaCyc, so a group may be only a fragment of its pathway.

reaction | equation | compartment | EC | gene rule | PMID
ME1: Malic enzyme (NAD) | L-Malate + NAD+ => CO2 + NADH + Pyruvate | cytosol | 1.1.1.38, 1.1.1.39 | CLOINNGCF_041226065_07265 | -
ME2: Malic enzyme (NADP) | L-Malate + NADP+ => CO2 + NADPH + Pyruvate | cytosol | 1.1.1.40 | CLOINNGCF_041226065_07265 | -
PPA: Inorganic diphosphatase | H2O + Diphosphate => H+ + 2 Phosphate | cytosol | 3.6.1.1 | CLOINNGCF_041226065_06740 or CLOINNGCF_041226065_12320 | -